Cardiolipin Biosynthesis CL(12:0/16:1(11Z)/16:1(9Z)/22:1(11Z)) (SMP0006519, PW007317)

Organism: Saccharomyces cerevisiae
Category: Metabolite Pathway / Metabolic

Reactions and transport
1. Hydrogen Ion + Glycerone phosphate + NADPH => NADP + Glycerol 3-phosphate
2. (2E)-Hexadecenoyl-CoA + Glycerol 3-phosphate => Coenzyme A + 1-palmitoylglycerol 3-phosphate; enzyme: Glycerol-3-phosphate O-acyltransferase (GPT2, SCT1)
3. Palmityl-CoA + 1-palmitoylglycerol 3-phosphate => Coenzyme A + PA(12:0/16:1(11Z)); enzyme: oleoyl-CoA: lysophosphatidate acyltransferase (LOA1, ALE1, TGL4, SLC1, TGL5)
4. Transport: PA(12:0/16:1(11Z)) [Mitochondrial Outer Membrane] => PA(12:0/16:1(11Z)) [Inner Membrane]; transporter: Ups1/Mdm35p heterodimer (UPS1, MDM35)
5. Transport: PA(12:0/16:1(11Z)) [Endoplasmic Reticulum] => PA(12:0/16:1(11Z)) [Mitochondrial Outer Membrane]; transporter: ERMES COMPLEX (MMM1, MDM12, MDM10, MDM34)
6. Cytidine triphosphate + Hydrogen Ion + PA(12:0/16:1(11Z)) => Pyrophosphate + CDP-DG(12:0/16:1(11Z)); enzyme: Phosphatidate cytidylyltransferase (CDS1, TAM41); EC 2.7.7.41
7. Glycerol 3-phosphate + CDP-DG(12:0/16:1(11Z)) => Cytidine monophosphate + PGP(16:0/16:0) + Hydrogen Ion; enzyme: CDP-diacylglycerol--glycerol-3-phosphate 3-phosphatidyltransferase (PGS1); EC 2.7.8.5
8. Water + PGP(16:0/16:0) => PG(16:0/16:0) + Phosphate; enzyme: Phosphatidylglycerophosphatase GEP4, mitochondrial (GEP4); EC 3.1.3.27
9. PG(16:0/16:0) + CDP-DG(16:0/16:0) => Cytidine monophosphate + CL(12:0/16:1(11Z)/16:1(9Z)/22:1(11Z)) + Hydrogen Ion; enzyme: Cardiolipin synthase (CMP-forming) (CRD1); EC 2.7.8.41
10. CL(12:0/16:1(11Z)/16:1(9Z)/22:1(11Z)) => CL(12:0/16:1(11Z)/16:1(9Z)/22:1(11Z)) (the change is not specified)
11. CL(12:0/16:1(11Z)/16:1(9Z)/22:1(11Z)) => 1-MLCL(0:0/16:0/16:0/16:0); enzyme: lipase Cldp1 (CENPK1137D_3078)
12. 1-MLCL(0:0/16:0/16:0/16:0) => 2-MLCL(16:0/16:0/16:0/0:0)
13. 2-MLCL(16:0/16:0/16:0/0:0) => 2-MLCL(16:0/16:0/16:0/0:0) (the change is not specified)
14. 2-MLCL(16:0/16:0/16:0/0:0) => CL(12:0/16:1(11Z)/16:1(9Z)/22:1(11Z)); enzyme: transacylase Taz1p (CENPK1137D_1833)

Proteins
Glycerol-3-phosphate O-acyltransferase 2 (GPT2, P36148); Glycerol-3-phosphate O-acyltransferase 1 (SCT1, P32784); acyl-CoA:lyso-phospholipid acyltransferase (ALE1, Q08548); Probable 1-acyl-sn-glycerol-3-phosphate acyltransferase (SLC1, P33333); Lipase 4 (TGL4, P36165); Lysophosphatidic acid:oleoyl-CoA acyltransferase 1 (LOA1, Q06508); Lipase 5 (TGL5, Q12043); CDP-diacylglycerol--glycerol-3-phosphate 3-phosphatidyltransferase (PGS1, P25578); Phosphatidate cytidylyltransferase, mitochondrial (TAM41, P53230); Phosphatidylglycerophosphatase GEP4, mitochondrial (GEP4, P38812); Protein UPS1, mitochondrial (UPS1, Q05776); Mitochondrial distribution and morphology protein 34 (MDM34, P53083); Phosphatidate cytidylyltransferase (CDS1, P38221); Mitochondrial distribution and morphology protein 35 (MDM35, O60200); Maintenance of mitochondrial morphology protein 1 (MMM1, P41800); Mitochondrial distribution and morphology protein 10 (MDM10, P18409); Mitochondrial distribution and morphology protein 12 (MDM12, Q92328); Cardiolipin synthase (CMP-forming) (CRD1, Q07560); lipase Cldp1 (CENPK1137D_3078, N1P9W4); transacylase Taz1p (CENPK1137D_1833, N1NWI7)

Metabolites
(2E)-Hexadecenoyl-CoA; 1-MLCL(0:0/16:0/16:0/16:0); 1-palmitoylglycerol 3-phosphate; 2-MLCL(16:0/16:0/16:0/0:0); CDP-DG(12:0/16:1(11Z)); CDP-DG(16:0/16:0); CL(12:0/16:1(11Z)/16:1(9Z)/22:1(11Z)); Coenzyme A; Cytidine monophosphate; Cytidine triphosphate; Glycerol 3-phosphate; Glycerone phosphate; Hydrogen Ion; NADP; NADPH; PA(12:0/16:1(11Z)); PG(16:0/16:0); PGP(16:0/16:0); Palmityl-CoA; Phosphate; Pyrophosphate; Water

Summary
The biosynthesis of cardiolipin (CL) begins in the endoplasmic reticulum. Glycerone phosphate interacts with an NADPH resulting in the release of NADP and glycerol 3-phosphate. Glycerol 3-phosphate reacts with glycerol-3-phosphate O-acyltransferase resulting in the release of 1-acyl-sn-glycerol 3-phosphate (lysophosphatidic acid or LysoPA). The resulting compound reacts with an acyl-CoA via lysophosphatidate acyltransferase, resulting in the release of a phosphatidic acid (PA or 1,2-diacyl-sn-glycerol 3-phosphate). Phosphatidic acid is transported to the mitochondrial outer membrane. Once in, it gets transported into the mitochondrial inner membrane. The phosphatidic acid reacts with cytidine triphosphate through a phosphatidate cytidyltransferase resulting in the release of a CDP-diacylglycerol (CDP-DG). The resulting compound reacts with a glycerol 3-phosphate through a CDP-diacylglycerol-glycerol-3-phosphate 3-phosphatidyltransferase resulting in the release of cytidine monophosphate and phosphatidylglycerophosphate (PGP). PGP reacts with phosphatidylglycerophosphatase GEP4 resulting in the release of phosphatidylglycerol (PG). PG reacts with a CDP-DG through a cardiolipin synthase resulting in the release of CL and cytidine monophosphate. Cardiolipin remodelling begins with the removal of an acyl chain to form 1-monolysocardiolipin (1-MLCL) via the lipase Cld1p. This is followed by the enzyme Taz1p transferring an acyl chain from a phospholipid (e.g. phosphatidylcholine) to reform cardiolipin.

References
PMID 8196651, PMID 7961476, PMID 15210723, PMID 7476212, PMID 8789261, PMID 9169874, PMID 11544256, PMID 8196765, PMID 24374639, PMID 7608137, PMID 1332308, PMID 8972579, PMID 8203164